Pollutants degradation in Nitrosomonas europaea
Subsystem of iGC535_Phenol (abzuniga22/gem3), a genome-scale metabolic model of Nitrosomonas europaea. It holds 8 reactions and 9 genes.

1. Benzene oxidation (BENZOXI2)
   O2 [periplasm] + Ubiquinol-8 [cytosol] + Benzene [periplasm] -> H2O [periplasm] + Ubiquinone-8 [cytosol] + Phenol [periplasm]
   Genes: (ALW85_RS04935) and (ALW85_RS04940) and (ALW85_RS04945) and (ALW85_RS10745) and (ALW85_RS10750) and (ALW85_RS10755)

2. Phenol transport via diffusion (extra-organism to periplasm) (PHENOLtex)
   Phenol [periplasm] <-> Phenol [exit]
   Genes: ALW85_RS13290 or ALW85_RS05345

3. Phenol oxidation (PHENOLOXI)
   O2 [periplasm] + Ubiquinol-8 [cytosol] + Phenol [periplasm] -> H2O [periplasm] + Ubiquinone-8 [cytosol] + Hydroquinone [periplasm]
   Genes: (ALW85_RS04935) and (ALW85_RS04940) and (ALW85_RS04945) and (ALW85_RS10745) and (ALW85_RS10750) and (ALW85_RS10755)

4. Toluene monooxygenase (XMO2)
   O2 [periplasm] + Ubiquinol-8 [cytosol] + Toluene [periplasm] -> H2O [periplasm] + Ubiquinone-8 [cytosol] + Benzyl alcohol [periplasm]

5. Benzyl alcohol dehydrogenase amo (BZALDHMono)
   O2 [periplasm] + Ubiquinol-8 [cytosol] + Benzyl alcohol [periplasm] -> 2 H2O [periplasm] + Ubiquinone-8 [cytosol] + Benzaldehyde [periplasm]
   Genes: (ALW85_RS04935) and (ALW85_RS04940) and (ALW85_RS04945) and (ALW85_RS10745) and (ALW85_RS10750) and (ALW85_RS10755)

6. Chlorobenzene oxidation (chlbenOXI)
   O2 [periplasm] + Ubiquinol-8 [cytosol] + Chlorobenzene [periplasm] -> H2O [periplasm] + Ubiquinone-8 [cytosol] + 4-Chlorophenol [periplasm]
   Genes: (ALW85_RS10745) and (ALW85_RS10750) and (ALW85_RS10755) and (ALW85_RS04940) and (ALW85_RS04945) and (ALW85_RS07390) and (ALW85_RS04935)

7. Naphthalene oxidation (NPHTLoxi)
   O2 [periplasm] + Ubiquinol-8 [cytosol] + Naphthalene [periplasm] -> H2O [periplasm] + Ubiquinone-8 [cytosol] + 2-Naphthol [periplasm]
   Genes: (ALW85_RS10745) and (ALW85_RS10750) and (ALW85_RS10755) and (ALW85_RS04940) and (ALW85_RS04945) and (ALW85_RS07390) and (ALW85_RS04935)

8. Naphthalene oxidation (NPHTLoxi2)
   O2 [periplasm] + Ubiquinol-8 [cytosol] + Naphthalene [periplasm] -> H2O [periplasm] + Ubiquinone-8 [cytosol] + 1-Naphthol [periplasm]
   Genes: (ALW85_RS10745) and (ALW85_RS10750) and (ALW85_RS10755) and (ALW85_RS04940) and (ALW85_RS04945) and (ALW85_RS07390) and (ALW85_RS04935)